N-Glycan biosynthesis in Yarrowia lipolytica
Subsystem of v4.1.2 (Halion1/dFBA-Y.lipo), a genome-scale metabolic model of Yarrowia lipolytica. It holds 3 reactions and 3 genes.

reaction | equation | compartment | EC | gene rule | PMID
y000228: beta-1,4 mannosyltransferase | GDP-alpha-D-mannose + N,N'-diacetylchitobiosyldiphosphodolichol → beta-D-mannosyldiacetylchitobiosyldiphosphodolichol + GDP | cytoplasm | 2.4.1.142 | YALI0E34133g | 6368538
y000360: dolichol kinase | CTP + dolichol → CDP + dolichyl phosphate + H+ | cytoplasm | 2.7.1.108 | YALI0E18942g | -
y000361: dolichyl-phosphate D-mannosyltransferase | dolichyl phosphate [cytoplasm] + GDP-alpha-D-mannose [cytoplasm] → dolichyl D-mannosyl phosphate [endoplasmic reticulum] + GDP [cytoplasm] | several | 2.4.1.83 | YALI0D06281g | -